Inositol phosphate metabolism in an organism or community that the file does not name
Subsystem of Model Exported from COBRA Toolbox (emilpaulitz/PCM), a genome-scale metabolic model of an organism or community that the file does not name. It holds 5 reactions and 5 genes.

reaction | equation | compartment | EC | gene rule | PMID
R01015: D-glyceraldehyde-3-phosphate aldose-ketose-isomerase | Glyceraldehyde 3-phosphate <=> Dihydroxyacetone phosphate | chloroplast | 5.3.1.1 | LOC25499344 or lcl_NC_053048.1_prot_XP_013450029.1_4142 | -
R01185: 1D-myo-inositol 1-phosphate phosphohydrolase | H2O, water + Inositol 1-phosphate => Orthophosphate + 2 H+, proton + myo-Inositol | chloroplast | 3.1.3.25 | LOC11419457 or LOC25480479 or lcl_NC_053043.1_prot_XP_013442522.1_2535 | -
R07279: ATP:1D-myo-inositol 3-phosphotransferase; | Adenosine 5-triphosphate + H+, proton + myo-Inositol => Adenosine 5-diphosphate + 1D-myo-Inositol 3-phosphate | chloroplast | 2.7.1.64 | unknown gene | -
R01187: 1D-myo-inositol 3-phosphate phosphohydrolase | H2O, water + 1D-myo-Inositol 3-phosphate => Orthophosphate + 2 H+, proton + myo-Inositol | chloroplast | 3.1.3.25 | LOC11419457 or LOC25480479 or lcl_NC_053043.1_prot_XP_013442522.1_2535 | -
R01186: 1D-myo-inositol 4-phosphate phosphohydrolase | H2O, water + myo-Inositol 4-phosphate => Orthophosphate + 2 H+, proton + myo-Inositol | chloroplast | 3.1.3.25 | LOC11419457 or LOC25480479 or lcl_NC_053043.1_prot_XP_013442522.1_2535 | -